One subsystem of Eremothecium_SEED_model (BioSystemsUM/merlinv4_paper), a genome-scale metabolic model of Toxoplasma gondii ME49: 71 reactions and 39 genes.
The model file names no subsystems; reactions are grouped by the subsystem or pathway that their identifiers have in BiGG, VMH, KEGG or MetaCyc, so a group may be only a fragment of its pathway.

- H2O [cytosol_0] + ATP [cytosol_0] + Pb [cytosol_0] => ADP [cytosol_0] + Phosphate [cytosol_0] + H+ [cytosol_0] + Pb [extracellular_0]. Lead (Pb+2) ABC transporter, encoded by PMCAA1 [TGME49_312100] or TGME49_226110 or TGME49_284602 or TGME49_318460 or SRS13 [TGME49_222370] or TGME49_284598 or TGME49_313270 or TGME49_309910 or TGME49_225440 or TGME49_252640 or TGME49_278510 or TGME49_233770 or TGME49_230420 or TGME49_223950 or TGME49_228050 or TGME49_306300 or TGME49_201150.
- H2O [cytosol_0] + ATP [cytosol_0] + L-alanylglycine [extracellular_0] => ADP [cytosol_0] + Phosphate [cytosol_0] + H+ [cytosol_0] + L-alanylglycine [cytosol_0]. oligopeptide transporting ATPase (EC 3.6.3.23, 3.A.1.5.-), encoded by APVIIB1 [TGME49_262420] or (TGME49_224935 or AP2X8 [TGME49_214960] or TGME49_230830).
- H2O [cytosol_0] + ATP [cytosol_0] + ala-L-Thr-L [extracellular_0] => ADP [cytosol_0] + Phosphate [cytosol_0] + H+ [cytosol_0] + ala-L-Thr-L [cytosol_0]. Dipeptide transport via ABC system (ala-thr) (EC 3.A.1.5.-), encoded by APVIIB1 [TGME49_262420] or (AP2X8 [TGME49_214960] or TGME49_230830 or TGME49_224935).
- PPi [cytosol_0] + H+ [cytosol_0] => PPi [extracellular_0] + H+ [extracellular_0]. phosphate ABC transporter permease protein, encoded by TGME49_295040 or TGME49_240210.
- H2O [cytosol_0] + ATP [cytosol_0] + ala-L-glu-L [extracellular_0] => ADP [cytosol_0] + Phosphate [cytosol_0] + H+ [cytosol_0] + ala-L-glu-L [cytosol_0]. Dipeptide transport via ABC system (ala-glu) (EC 3.A.1.5.-), encoded by APVIIB1 [TGME49_262420] or (TGME49_230830 or AP2X8 [TGME49_214960] or TGME49_224935).
- H2O [cytosol_0] + ATP [cytosol_0] + Cd2+ [cytosol_0] => ADP [cytosol_0] + Phosphate [cytosol_0] + H+ [cytosol_0] + Cd2+ [extracellular_0]. Cadmium translocating P type ATPase (EC 3.6.3.3, 3.6.3.46, 3.A.3.-.-), encoded by SRS13 [TGME49_222370] or TGME49_284598 or TGME49_313270 or TGME49_225440 or TGME49_252640 or TGME49_309910 or TGME49_226110 or PMCAA1 [TGME49_312100] or TGME49_318460 or TGME49_284602 or TGME49_223950 or TGME49_228050 or TGME49_306300 or TGME49_201150 or TGME49_278510 or TGME49_233770 or TGME49_230420.
- H+ [extracellular_0] + K+ [extracellular_0] + Cd2+ [cytosol_0] <=> H+ [cytosol_0] + K+ [cytosol_0] + Cd2+ [extracellular_0]. cadminum transport out via antiport, encoded by TGME49_251630.
- H2O [cytosol_0] => H2O [extracellular_0]. H2Ot5, encoded by unknown gene.
- NADH [cytosol_0] + NADP [cytosol_0] + 2 H+ [extracellular_0] <=> NAD [cytosol_0] + NADPH [cytosol_0] + 2 H+ [cytosol_0]. NAD(P) transhydrogenase (EC 1.6.1.1), encoded by (TGME49_301210 or TGME49_318650) and unknown gene.
- H2O [cytosol_0] + ATP [cytosol_0] + Cys-Gly [extracellular_0] => ADP [cytosol_0] + Phosphate [cytosol_0] + H+ [cytosol_0] + Cys-Gly [cytosol_0]. oligopeptide transporting ATPase (EC 3.6.3.23, 3.A.1.5.-), encoded by APVIIB1 [TGME49_262420] or (AP2X8 [TGME49_214960] or TGME49_230830 or TGME49_224935).
- H2O [cytosol_0] + ATP [cytosol_0] + Gly-Met [extracellular_0] => ADP [cytosol_0] + Phosphate [cytosol_0] + H+ [cytosol_0] + Gly-Met [cytosol_0]. oligopeptide transporting ATPase (EC 3.6.3.23, 3.A.1.5.-), encoded by APVIIB1 [TGME49_262420] or (AP2X8 [TGME49_214960] or TGME49_230830 or TGME49_224935).
- 0.5 O2 [cytosol_0] + 2.5 H+ [cytosol_0] + Ubiquinol-8 [cytosol_0] => H2O [cytosol_0] + 2.5 H+ [extracellular_0] + Ubiquinone-8 [cytosol_0]. cytochrome oxidase bo3 (ubiquinol-8: 2.5 protons), encoded by unknown gene and TGME49_320220 and TGME49_236210 and unknown gene and TGME49_237130 and unknown genes.
- H2O [cytosol_0] + ATP [cytosol_0] + L-Histidine [extracellular_0] => ADP [cytosol_0] + Phosphate [cytosol_0] + H+ [cytosol_0] + L-Histidine [cytosol_0]. ATP phosphohydrolase polar amino acid importing (EC 3.6.3.21), encoded by TGME49_286260.
- H2O [cytosol_0] + ATP [cytosol_0] + ala-L-asp-L [extracellular_0] => ADP [cytosol_0] + Phosphate [cytosol_0] + H+ [cytosol_0] + ala-L-asp-L [cytosol_0]. oligopeptide transporting ATPase (EC 3.6.3.23, 3.A.1.5.-), encoded by APVIIB1 [TGME49_262420] or (AP2X8 [TGME49_214960] or TGME49_230830 or TGME49_224935).
- H2O [cytosol_0] + ATP [cytosol_0] + Gly-Phe [extracellular_0] => ADP [cytosol_0] + Phosphate [cytosol_0] + H+ [cytosol_0] + Gly-Phe [cytosol_0]. Gly-Phe ABC transporters (EC 3.A.1.5.-), encoded by APVIIB1 [TGME49_262420] or (TGME49_224935 or TGME49_230830 or AP2X8 [TGME49_214960]).
- H2O [cytosol_0] + ATP [cytosol_0] + Gly-Cys [extracellular_0] => ADP [cytosol_0] + Phosphate [cytosol_0] + H+ [cytosol_0] + Gly-Cys [cytosol_0]. Gly-Cys ABC transporters (EC 3.A.1.5.-), encoded by APVIIB1 [TGME49_262420] or (TGME49_224935 or AP2X8 [TGME49_214960] or TGME49_230830).
- H2O [cytosol_0] + ATP [cytosol_0] + Gly-Gln [extracellular_0] => ADP [cytosol_0] + Phosphate [cytosol_0] + H+ [cytosol_0] + Gly-Gln [cytosol_0]. oligopeptide transporting ATPase (EC 3.6.3.23, 3.A.1.5.-), encoded by APVIIB1 [TGME49_262420] or (TGME49_224935 or TGME49_230830 or AP2X8 [TGME49_214960]).
- H2O [cytosol_0] + ATP [cytosol_0] + Mg [extracellular_0] => ADP [cytosol_0] + Phosphate [cytosol_0] + H+ [cytosol_0] + Mg [cytosol_0]. Mg2 plus importing ATPase (EC 3.6.3.2, 7.2.2.m), encoded by unknown gene.
- H2O [cytosol_0] + ATP [cytosol_0] + BET [extracellular_0] => ADP [cytosol_0] + Phosphate [cytosol_0] + H+ [cytosol_0] + BET [cytosol_0]. Glycine betaine transport via ABC system (EC 3.A.1.12.-), encoded by TGME49_224580 or TGME49_249270 or TGME49_247350.
- Phosphate [cytosol_0] + H+ [cytosol_0] => Phosphate [extracellular_0] + H+ [extracellular_0]. Inorganic phosphate transporter (EC 2.A.20.-.-), encoded by TGME49_240210 or TGME49_295040.
- Zn2+ [cytosol_0] + H+ [extracellular_0] + K+ [extracellular_0] <=> Zn2+ [extracellular_0] + H+ [cytosol_0] + K+ [cytosol_0]. ZN2t4, encoded by TGME49_251630.
- Formate [extracellular_0] + H+ [extracellular_0] <=> Formate [cytosol_0] + H+ [cytosol_0]. formate transport in via proton symport, encoded by TGME49_292110 or TGME49_229170.
- H2O [cytosol_0] + ATP [cytosol_0] + Gly-Tyr [extracellular_0] => ADP [cytosol_0] + Phosphate [cytosol_0] + H+ [cytosol_0] + Gly-Tyr [cytosol_0]. Gly-Try ABC transporters (EC 3.A.1.5.-), encoded by APVIIB1 [TGME49_262420] or (TGME49_230830 or AP2X8 [TGME49_214960] or TGME49_224935).
- H2O [cytosol_0] + ATP [cytosol_0] + fe3 [extracellular_0] => ADP [cytosol_0] + Phosphate [cytosol_0] + H+ [cytosol_0] + fe3 [cytosol_0]. ATP phosphohydrolase ferric ion transporting (EC 3.6.3.30, 7.2.2.e), encoded by unknown gene.
- H2O [cytosol_0] + ATP [cytosol_0] + L-Proline [extracellular_0] => ADP [cytosol_0] + Phosphate [cytosol_0] + H+ [cytosol_0] + L-Proline [cytosol_0]. nonpolar amino acid transporting ATPase (EC 3.6.3.22), encoded by TGME49_224580 or TGME49_247350 or TGME49_249270.
- H2O [cytosol_0] + ATP [cytosol_0] + Hg2+ [cytosol_0] => ADP [cytosol_0] + Phosphate [cytosol_0] + H+ [cytosol_0] + Hg2+ [extracellular_0]. Mercury (Hg+2) ABC transporter, encoded by TGME49_201150 or TGME49_306300 or TGME49_228050 or TGME49_223950 or TGME49_230420 or TGME49_233770 or TGME49_278510 or TGME49_309910 or TGME49_252640 or TGME49_225440 or TGME49_313270 or SRS13 [TGME49_222370] or TGME49_284598 or TGME49_284602 or TGME49_318460 or PMCAA1 [TGME49_312100] or TGME49_226110.
- H2O [cytosol_0] + ATP [cytosol_0] + Ala-Leu [extracellular_0] => ADP [cytosol_0] + Phosphate [cytosol_0] + H+ [cytosol_0] + Ala-Leu [cytosol_0]. oligopeptide transporting ATPase (EC 3.6.3.23, 3.A.1.5.-), encoded by APVIIB1 [TGME49_262420] or (TGME49_224935 or TGME49_230830 or AP2X8 [TGME49_214960]).
- H2O [cytosol_0] + ATP [cytosol_0] + gly-asp-L [extracellular_0] => ADP [cytosol_0] + Phosphate [cytosol_0] + H+ [cytosol_0] + gly-asp-L [cytosol_0]. oligopeptide transporting ATPase (EC 3.6.3.23), encoded by APVIIB1 [TGME49_262420] or (TGME49_224935 or AP2X8 [TGME49_214960] or TGME49_230830).
- 0.5 O2 [cytosol_0] + 2 H+ [cytosol_0] + Menaquinol 8 [cytosol_0] => H2O [cytosol_0] + 2 H+ [extracellular_0] + Menaquinone 8 [cytosol_0]. cytochrome oxidase bd (menaquinol-8: 2 protons), encoded by TGME49_237130 or TGME49_236210 or TGME49_320220.
- H2O [cytosol_0] + ATP [cytosol_0] + gly-pro-L [extracellular_0] => ADP [cytosol_0] + Phosphate [cytosol_0] + H+ [cytosol_0] + gly-pro-L [cytosol_0]. Dipeptide transport via ABC system (gly-pro-L) (EC 3.A.1.5.-), encoded by APVIIB1 [TGME49_262420] or (AP2X8 [TGME49_214960] or TGME49_230830 or TGME49_224935).
- Sulfate [extracellular_0] + H+ [extracellular_0] <=> Sulfate [cytosol_0] + H+ [cytosol_0]. sulfate transport in via proton symport (EC 2.A.53.-.-), encoded by TGME49_313020 or TGME49_233710.
- 0.5 O2 [cytosol_0] + 6 H+ [cytosol_0] + 2 Cytochrome c2+ [cytosol_0] <=> H2O [cytosol_0] + 4 H+ [extracellular_0] + 2 Cytochrome c3+ [cytosol_0]. cytochrome-c oxidase (H+/e- = 2) (EC 1.9.3.1), encoded by unknown gene and TGME49_310470 and unknown genes.
- H2O [cytosol_0] + ATP [cytosol_0] + Gly-Leu [extracellular_0] => ADP [cytosol_0] + Phosphate [cytosol_0] + H+ [cytosol_0] + Gly-Leu [cytosol_0]. Gly-Leu ABC transporters (EC 3.A.1.5.-), encoded by APVIIB1 [TGME49_262420] or (TGME49_224935 or TGME49_230830 or AP2X8 [TGME49_214960]).
- O2 [extracellular_0] <=> O2 [cytosol_0]. O2 transport via diffusion, encoded by unknown gene.
- H2O [cytosol_0] + ATP [cytosol_0] + gly-glu-L [extracellular_0] => ADP [cytosol_0] + Phosphate [cytosol_0] + H+ [cytosol_0] + gly-glu-L [cytosol_0]. Dipeptide transport via ABC system (gly-glu), encoded by APVIIB1 [TGME49_262420] or (TGME49_224935 or TGME49_230830 or AP2X8 [TGME49_214960]).
- H2O [cytosol_0] + ATP [cytosol_0] + Ala-Gln [extracellular_0] => ADP [cytosol_0] + Phosphate [cytosol_0] + H+ [cytosol_0] + Ala-Gln [cytosol_0]. oligopeptide transporting ATPase (EC 3.6.3.23, 3.A.1.5.-), encoded by APVIIB1 [TGME49_262420] or (TGME49_230830 or AP2X8 [TGME49_214960] or TGME49_224935).
- H2O [cytosol_0] + ATP [cytosol_0] + met-L-ala-L [extracellular_0] => ADP [cytosol_0] + Phosphate [cytosol_0] + H+ [cytosol_0] + met-L-ala-L [cytosol_0]. Dipeptide transport via ABC system (met-ala) (EC 3.A.1.5.-), encoded by APVIIB1 [TGME49_262420] or (TGME49_230830 or AP2X8 [TGME49_214960] or TGME49_224935).
- H2O [cytosol_0] + ATP [cytosol_0] + gly-asn-L [extracellular_0] => ADP [cytosol_0] + Phosphate [cytosol_0] + H+ [cytosol_0] + gly-asn-L [cytosol_0]. Dipeptide transport via ABC system (gly-asn) (EC 3.A.1.5.-), encoded by APVIIB1 [TGME49_262420] or (TGME49_230830 or AP2X8 [TGME49_214960] or TGME49_224935).
- H2O [cytosol_0] + ATP [cytosol_0] + Ala-His [extracellular_0] => ADP [cytosol_0] + Phosphate [cytosol_0] + H+ [cytosol_0] + Ala-His [cytosol_0]. oligopeptide transporting ATPase (EC 3.6.3.23, 3.A.1.5.-), encoded by APVIIB1 [TGME49_262420] or (TGME49_224935 or AP2X8 [TGME49_214960] or TGME49_230830).
- CO2 [extracellular_0] <=> CO2 [cytosol_0]. CO2 transporter via diffusion, encoded by unknown gene.
- dGTP [extracellular_0] => dGTP [cytosol_0]. Dinucleoside transport (dGTP), encoded by unknown gene.
- TTP [extracellular_0] => TTP [cytosol_0]. dTTP reversible uniport, encoded by unknown gene.
- Thiamin [extracellular_0] + H+ [extracellular_0] => H+ [cytosol_0] + Thiamin [cytosol_0]. Thiamine transporter, encoded by unknown gene.
- Heme [extracellular_0] + H2O [cytosol_0] + ATP [cytosol_0] => H+ [cytosol_0] + ADP [cytosol_0] + Heme [cytosol_0] + Phosphate [cytosol_0]. Heme transport via ABC system, encoded by unknown gene.
- TRHL [extracellular_0] + Phosphoenolpyruvate [cytosol_0] => Pyruvate [cytosol_0] + Trehalose 6-phosphate [cytosol_0]. trehalose transport via PEP:Pyr PTS, encoded by unknown gene.
- ocdca [extracellular_0] + H+ [extracellular_0] => ocdca [cytosol_0] + H+ [cytosol_0]. Octadecanoate transport via proton symport, encoded by unknown gene.
- K+ [extracellular_0] + NH3 [cytosol_0] => NH3 [extracellular_0] + K+ [cytosol_0]. ammonium transport out via K+ antiport, encoded by unknown gene.
- Folate [extracellular_0] + H+ [extracellular_0] => H+ [cytosol_0] + Folate [cytosol_0]. folate transport via proton simport, encoded by unknown gene.
- Cl- [extracellular_0] => Cl- [cytosol_0]. chlorideion transport out via diffusion, encoded by unknown gene.
- Adenosine 3-5-bisphosphate [extracellular_0] => Adenosine 3-5-bisphosphate [cytosol_0]. Transport of adenosine 3 5 bisphosphate extracellular, encoded by unknown gene.
- dATP [extracellular_0] => dATP [cytosol_0]. Dinucleoside transport (dATP), encoded by unknown gene.
- Co2+ [extracellular_0] => Co2+ [cytosol_0]. cobalt transport in/out via permease (no H+), encoded by unknown gene.
- H2O [cytosol_0] + Spermidine [extracellular_0] + ATP [cytosol_0] => H+ [cytosol_0] + ADP [cytosol_0] + Spermidine [cytosol_0] + Phosphate [cytosol_0]. spermidine transport via ABC system (EC 3.6.3.31), encoded by unknown gene.
- Ca2+ [extracellular_0] + H+ [extracellular_0] + Citrate [extracellular_0] => Citrate [cytosol_0] + H+ [cytosol_0] + Ca2+ [cytosol_0]. citrate-Ca2+:H+ symporter, encoded by unknown gene.
- ATP [cytosol_0] + H2O [cytosol_0] + meso-2,6-Diaminopimelate [extracellular_0] => Phosphate [cytosol_0] + meso-2,6-Diaminopimelate [cytosol_0] + ADP [cytosol_0] + H+ [cytosol_0]. M-diaminopimelic acid ABC transport (EC 7.4.2.-), encoded by unknown gene.
- GTP [extracellular_0] => GTP [cytosol_0]. Nucleoside transport (GTP), encoded by unknown gene.
- L-Tryptophan [extracellular_0] + H+ [extracellular_0] => H+ [cytosol_0] + L-Tryptophan [cytosol_0]. L-tryptophan transport in via proton symport (EC 2.A.3.1.-), encoded by unknown gene.
- Lanosterol [extracellular_0] => Lanosterol [cytosol_0]. ATP-dependent permease AUS1, encoded by unknown gene.
- Mn2+ [extracellular_0] + H+ [extracellular_0] => Mn2+ [cytosol_0] + H+ [cytosol_0]. manganese transport in via proton symport (EC 2.A.55.-.-), encoded by unknown gene.
- D-Arabinose [extracellular_0] + ATP [cytosol_0] + H2O [cytosol_0] => Phosphate [cytosol_0] + D-Arabinose [cytosol_0] + ADP [cytosol_0] + H+ [cytosol_0]. L-arabinose transport via ABC system, encoded by unknown gene.
- Menaquinone 7 [extracellular_0] => Menaquinone 7 [cytosol_0]. Menaquinone transport, encoded by unknown gene.
- L-Valine [extracellular_0] + H+ [extracellular_0] => L-Valine [cytosol_0] + H+ [cytosol_0]. L-valine transport in via proton symport, encoded by unknown gene.
- L-Arginine [extracellular_0] + Ornithine [cytosol_0] => L-Arginine [cytosol_0] + Ornithine [extracellular_0]. arginine/ornithine antiporter, encoded by unknown gene.
- CoA [extracellular_0] => CoA [cytosol_0]. CoA transporter, encoded by unknown gene.
- NADP [extracellular_0] => NADP [cytosol_0]. NADP transporter, encoded by unknown gene.
- Riboflavin [extracellular_0] + H+ [extracellular_0] => Riboflavin [cytosol_0] + H+ [cytosol_0]. riboflavin transport in via proton symport, encoded by unknown gene.
- H+ [extracellular_0] + UMP [extracellular_0] => UMP [cytosol_0] + H+ [cytosol_0]. UMP transport in via proton symport, encoded by unknown gene.
- L-Isoleucine [extracellular_0] + H+ [extracellular_0] => L-Isoleucine [cytosol_0] + H+ [cytosol_0]. Branched chain amino acid:H+ symporter (Isoleucine), encoded by unknown gene.
- H+ [extracellular_0] + Myristic acid [extracellular_0] => H+ [cytosol_0] + Myristic acid [cytosol_0]. Tetradecanoate transport via proton symport, encoded by unknown gene.
- H2O [cytosol_0] + ATP [cytosol_0] + Cu2+ [extracellular_0] => ADP [cytosol_0] + Phosphate [cytosol_0] + Cu2+ [cytosol_0] + H+ [cytosol_0]. Copper transport via ABC system, encoded by TGME49_201150 or TGME49_306300 or TGME49_228050 or TGME49_223950 or TGME49_230420 or TGME49_278510 or TGME49_233770 or TGME49_252640 or TGME49_225440 or TGME49_309910 or TGME49_313270 or TGME49_284598 or SRS13 [TGME49_222370] or TGME49_318460 or TGME49_215220 or TGME49_284602 or TGME49_226110 or PMCAA1 [TGME49_312100].
- H2O [cytosol_0] + ATP [cytosol_0] + Cu2+ [cytosol_0] => ADP [cytosol_0] + Phosphate [cytosol_0] + Cu2+ [extracellular_0] + H+ [cytosol_0]. Copper transporting ATPase (EC 3.6.3.-, 3.6.3.4, 3.A.3.-.-), encoded by TGME49_252640 or TGME49_225440 or TGME49_309910 or TGME49_313270 or TGME49_284598 or SRS13 [TGME49_222370] or TGME49_318460 or TGME49_215220 or TGME49_284602 or TGME49_226110 or PMCAA1 [TGME49_312100] or TGME49_201150 or TGME49_306300 or TGME49_228050 or TGME49_223950 or TGME49_230420 or TGME49_278510 or TGME49_233770.

Subsystem: Transport